One subsystem of SRR9220335.asm1 (Gibbons-Lab/2021_microbiome_course_data), a genome-scale metabolic model of an organism or community that the file does not name: 407 reactions and 340 genes (part 1 of 3).
The model file names no subsystems; reactions are grouped by the subsystem or pathway that their identifiers have in BiGG, VMH, KEGG or MetaCyc, so a group may be only a fragment of its pathway.

1. 1,2 diacylglycerol transport via flipping (periplasm to cytoplasm, n-C14:0)
   1,2-Diacyl-sn-glycerol (ditetradecanoyl, n-C14:0) [periplasm] → 1,2-Diacyl-sn-glycerol (ditetradecanoyl, n-C14:0) [cytosol]

2. 1,2 diacylglycerol transport via flipping (periplasm to cytoplasm, n-C16:0)
   1,2-Diacyl-sn-glycerol (dihexadecanoyl, n-C16:0) [periplasm] → 1,2-Diacyl-sn-glycerol (dihexadecanoyl, n-C16:0) [cytosol]

3. 1,2 diacylglycerol transport via flipping (periplasm to cytoplasm, n-C18:0)
   1,2-Diacyl-sn-glycerol (dioctadecanoyl, n-C18:0) [periplasm] → 1,2-Diacyl-sn-glycerol (dioctadecanoyl, n-C18:0) [cytosol]

4. 1,2 diacylglycerol transport via flipping (periplasm to cytoplasm, n-C18:1)
   1,2-Diacyl-sn-glycerol (dioctadec-11-enoyl, n-C18:1) [periplasm] → 1,2-Diacyl-sn-glycerol (dioctadec-11-enoyl, n-C18:1) [cytosol]

5. (R)-Propane-1,2-diol facilitated transport (periplasm)
   (R)-Propane-1,2-diol [periplasm] ⇌ (R)-Propane-1,2-diol [cytosol]
   Genes: k141_122_59

6. (S)-Propane-1,2-diol facilitated transport (periplasm)
   (S)-Propane-1,2-diol [periplasm] ⇌ (S)-Propane-1,2-diol [cytosol]
   Genes: k141_122_59

7. 1,3-propanediol transporter (facilitated diffusion, periplasm)
   1,3-Propanediol [periplasm] ⇌ 1,3-Propanediol [cytosol]

8. 1,4-alpha-D-glucan transport via ABC system (periplasm)
   1,4-alpha-D-glucan [periplasm] + ATP [cytosol] + H2O [cytosol] → 1,4-alpha-D-glucan [cytosol] + ADP [cytosol] + H+ [cytosol] + Phosphate [cytosol]
   Genes: k141_117_28 and k141_117_29 and k141_117_30 and k141_117_31

9. 2,3-diaminopropionate transport in via proton symport
   2,3-diaminopropionate [periplasm] + H+ [periplasm] → 2,3-diaminopropionate [cytosol] + H+ [cytosol]

10. 2 5 diketo D gluconate transport via proton symport  reversible  periplasm
   2,5-diketo-D-gluconate [periplasm] + H+ [periplasm] → 2,5-diketo-D-gluconate [cytosol] + H+ [cytosol]

11. 2-Acyl-sn-glycero-3-phosphatidate (n-C12:0) transporter via facilitated diffusion (periplasm)
   2-dodecanoyl-sn-glycerol 3-phosphate [periplasm] → 2-dodecanoyl-sn-glycerol 3-phosphate [cytosol]
   Genes: k141_292_32

12. 2-Acyl-sn-glycero-3-phosphatidate (n-C14:1) transporter via facilitated diffusion (periplasm)
   2-tetradec-7-enoyl-sn-glycerol 3-phosphate [periplasm] → 2-tetradec-7-enoyl-sn-glycerol 3-phosphate [cytosol]
   Genes: k141_292_32

13. 2-Acyl-sn-glycero-3-phosphatidate (n-C16:1) transporter via facilitated diffusion (periplasm)
   2-hexadec-9-enoyl-sn-glycerol 3-phosphate [periplasm] → 2-hexadec-9-enoyl-sn-glycerol 3-phosphate [cytosol]
   Genes: k141_292_32

14. 2-Acyl-sn-glycero-3-phosphoethanolamine (n-C12:0) transporter via facilitated diffusion (periplasm)
   2-Acyl-sn-glycero-3-phosphoethanolamine (n-C12:0) [periplasm] → 2-Acyl-sn-glycero-3-phosphoethanolamine (n-C12:0) [cytosol]
   Genes: k141_292_32

15. 2-Acyl-sn-glycero-3-phosphoethanolamine (n-C14:0) transporter via facilitated diffusion (periplasm)
   2-Acyl-sn-glycero-3-phosphoethanolamine (n-C14:0) [periplasm] → 2-Acyl-sn-glycero-3-phosphoethanolamine (n-C14:0) [cytosol]
   Genes: k141_292_32

16. 2-Acyl-sn-glycero-3-phosphoethanolamine (n-C14:1) transporter via facilitated diffusion (periplasm)
   2-Acyl-sn-glycero-3-phosphoethanolamine (n-C14:1) [periplasm] → 2-Acyl-sn-glycero-3-phosphoethanolamine (n-C14:1) [cytosol]
   Genes: k141_292_32

17. 2-Acyl-sn-glycero-3-phosphoethanolamine (n-C16:0) transporter via facilitated diffusion (periplasm)
   2-Acyl-sn-glycero-3-phosphoethanolamine (n-C16:0) [periplasm] → 2-Acyl-sn-glycero-3-phosphoethanolamine (n-C16:0) [cytosol]
   Genes: k141_292_32

18. 2-Acyl-sn-glycero-3-phosphoethanolamine (n-C16:1) transporter via facilitated diffusion (periplasm)
   2-Acyl-sn-glycero-3-phosphoethanolamine (n-C16:1) [periplasm] → 2-Acyl-sn-glycero-3-phosphoethanolamine (n-C16:1) [cytosol]
   Genes: k141_292_32

19. 2-Acyl-sn-glycero-3-phosphoethanolamine (n-C18:0) transporter via facilitated diffusion (periplasm)
   2-Acyl-sn-glycero-3-phosphoethanolamine (n-C18:0) [periplasm] → 2-Acyl-sn-glycero-3-phosphoethanolamine (n-C18:0) [cytosol]
   Genes: k141_292_32

20. 2-Acyl-sn-glycero-3-phosphoethanolamine (n-C18:1) transporter via facilitated diffusion (periplasm)
   2-Acyl-sn-glycero-3-phosphoethanolamine (n-C18:1) [periplasm] → 2-Acyl-sn-glycero-3-phosphoethanolamine (n-C18:1) [cytosol]
   Genes: k141_292_32

21. 2-Acyl-sn-glycero-3-phosphoglycerol (n-C12:0) transporter via facilitated diffusion (periplasm)
   2-Acyl-sn-glycero-3-phosphoglycerol (n-C12:0) [periplasm] → 2-Acyl-sn-glycero-3-phosphoglycerol (n-C12:0) [cytosol]
   Genes: k141_292_32

22. 2-Acyl-sn-glycero-3-phosphoglycerol (n-C14:0) transporter via facilitated diffusion (periplasm)
   2-Acyl-sn-glycero-3-phosphoglycerol (n-C14:0) [periplasm] → 2-Acyl-sn-glycero-3-phosphoglycerol (n-C14:0) [cytosol]
   Genes: k141_292_32

23. 2-Acyl-sn-glycero-3-phosphoglycerol (n-C14:1) transporter via facilitated diffusion (periplasm)
   2-Acyl-sn-glycero-3-phosphoglycerol (n-C14:1) [periplasm] → 2-Acyl-sn-glycero-3-phosphoglycerol (n-C14:1) [cytosol]
   Genes: k141_292_32

24. 2-Acyl-sn-glycero-3-phosphoglycerol (n-C16:0) transporter via facilitated diffusion (periplasm)
   2-Acyl-sn-glycero-3-phosphoglycerol (n-C16:0) [periplasm] → 2-Acyl-sn-glycero-3-phosphoglycerol (n-C16:0) [cytosol]
   Genes: k141_292_32

25. 2-Acyl-sn-glycero-3-phosphoglycerol (n-C16:1) transporter via facilitated diffusion (periplasm)
   2-Acyl-sn-glycero-3-phosphoglycerol (n-C16:1) [periplasm] → 2-Acyl-sn-glycero-3-phosphoglycerol (n-C16:1) [cytosol]
   Genes: k141_292_32

26. 2-Acyl-sn-glycero-3-phosphoglycerol (n-C18:0) transporter via facilitated diffusion (periplasm)
   2-Acyl-sn-glycero-3-phosphoglycerol (n-C18:0) [periplasm] → 2-Acyl-sn-glycero-3-phosphoglycerol (n-C18:0) [cytosol]
   Genes: k141_292_32

27. 2-Acyl-sn-glycero-3-phosphoglycerol (n-C18:1) transporter via facilitated diffusion (periplasm)
   2-Acyl-sn-glycero-3-phosphoglycerol (n-C18:1) [periplasm] → 2-Acyl-sn-glycero-3-phosphoglycerol (n-C18:1) [cytosol]
   Genes: k141_292_32

28. 2 ketogluconate transporter
   2-Dehydro-D-gluconate [periplasm] + H+ [periplasm] → 2-Dehydro-D-gluconate [cytosol] + H+ [cytosol]
   Genes: k141_147_10

29. D Glycerate 2 phosphate phosphate antiporter periplasm
   D-Glycerate 2-phosphate [periplasm] + Phosphate [cytosol] → D-Glycerate 2-phosphate [cytosol] + Phosphate [periplasm]
   Genes: k141_301_10

30. H+/Isovalerate symport (periplasm)
   3-Methylbutanoic acid [periplasm] + H+ [periplasm] → 3-Methylbutanoic acid [cytosol] + H+ [cytosol]
   Genes: k141_242_57

31. Na+/Isovalerate symport (periplasm)
   3-Methylbutanoic acid [periplasm] + Sodium [periplasm] → 3-Methylbutanoic acid [cytosol] + Sodium [cytosol]
   Genes: k141_242_57

32. 3OXOADPt LPAREN pp RPAREN
   3-Oxoadipate [periplasm] + H+ [periplasm] → 3-Oxoadipate [cytosol] + H+ [cytosol]
   Genes: k141_22_1

33. 3 Phospho D glycerate phosphate antiporter periplasm
   3-Phospho-D-glycerate [periplasm] + Phosphate [cytosol] → 3-Phospho-D-glycerate [cytosol] + Phosphate [periplasm]
   Genes: k141_301_10

34. P-aminobenzoyl glutamate:H+ symporter
   4-aminobenzoyl-glutamate [periplasm] + H+ [periplasm] → 4-aminobenzoyl-glutamate [cytosol] + H+ [cytosol]
   Genes: k141_185_89

35. 4 hydroxyphenylacetate transport in via proton symport periplasm
   4-Hydroxyphenylacetate [periplasm] + H+ [periplasm] → 4-Hydroxyphenylacetate [cytosol] + H+ [cytosol]
   Genes: k141_301_22

36. 4 hydroxyphenylacetate transport in via proton symport periplasm
   4 Hydroxyphenylacetic acid C8H8O3 [periplasm] + H+ [periplasm] → 4 Hydroxyphenylacetic acid C8H8O3 [cytosol] + H+ [cytosol]
   Genes: k141_301_3

37. 4-hydroxy-L-threonine transport
   4-Hydroxy-L-threonine [periplasm] + H+ [periplasm] → 4-Hydroxy-L-threonine [cytosol] + H+ [cytosol]
   Genes: k141_258_37

38. 5-Dehydro-D-gluconate transport via proton symport, reversible (periplasm)
   5-Dehydro-D-gluconate [periplasm] + H+ [periplasm] → 5-Dehydro-D-gluconate [cytosol] + H+ [cytosol]
   Genes: k141_61_133

39. 5-Methylthio-D-ribose transport via proton symport (periplasm)
   5-Methylthio-D-ribose [periplasm] + H+ [periplasm] → 5-Methylthio-D-ribose [cytosol] + H+ [cytosol]

40. Acetoacetate transport via proton symport  (periplasm)
   Acetoacetate [periplasm] + H+ [periplasm] → Acetoacetate [cytosol] + H+ [cytosol]
   Genes: k141_301_32

41. Acetaldehyde reversible transport (periplasm)
   Acetaldehyde [periplasm] ⇌ Acetaldehyde [cytosol]
   Genes: none (spontaneous)

42. N-acetylneuraminate proton symport (periplasm)
   N-Acetylneuraminate [periplasm] + H+ [periplasm] → N-Acetylneuraminate [cytosol] + H+ [cytosol]
   Genes: k141_258_133

43. Citrate transport via sodium symport  periplasm
   Cis-Aconitate [periplasm] + Sodium [periplasm] → Cis-Aconitate [cytosol] + Sodium [cytosol]
   Genes: k141_112_24

44. Cisaconitate transport periplasm
   Cis-Aconitate [periplasm] → Cis-Aconitate [cytosol]
   Genes: k141_112_24

45. O-Acetyl-L-serine export via facilitated transport
   O-Acetyl-L-serine [cytosol] → O-Acetyl-L-serine [periplasm]
   Genes: k141_227_8 or k141_22_10

46. Acetate reversible transport via proton symport (periplasm)
   Acetate [periplasm] + H+ [periplasm] → Acetate [cytosol] + H+ [cytosol]
   Genes: k141_242_57 or k141_99_124

47. Na+/Acetate symport (periplasm)
   Acetate [periplasm] + Sodium [periplasm] → Acetate [cytosol] + Sodium [cytosol]
   Genes: k141_242_57

48. Acetate transport in via proton symport
   Acetate [periplasm] + 2 H+ [periplasm] → Acetate [cytosol] + 2 H+ [cytosol]
   Genes: k141_245_12

49. Adenine transport via proton symport (reversible) (periplasm)
   Adenine [periplasm] + H+ [periplasm] → Adenine [cytosol] + H+ [cytosol]
   Genes: k141_104_123 or k141_147_38 or k141_303_33

50. Adenosine transport in via proton symport (periplasm)
   Adenosine [periplasm] + H+ [periplasm] → Adenosine [cytosol] + H+ [cytosol]
   Genes: k141_50_10 or k141_51_29

51. AEP transport via ABC system periplasm
   2-Aminoethylphosphonate [periplasm] + ATP [cytosol] + H2O [cytosol] → 2-Aminoethylphosphonate [cytosol] + ADP [cytosol] + H+ [cytosol] + Phosphate [cytosol]
   Genes: k141_109_83 or (k141_315_88 and k141_99_184) or (k141_242_17 and k141_242_18 and k141_242_19)

52. Aminoimidazole riboside facilitated transport periplasm
   Aminoimidazole-riboside [periplasm] ⇌ Aminoimidazole-riboside [cytosol]

53. 2-oxoglutarate reversible transport via symport (periplasm)
   2-Oxoglutarate [periplasm] + H+ [periplasm] → 2-Oxoglutarate [cytosol] + H+ [cytosol]
   Genes: k141_22_1

54. D-alanyl-D-alanine (DalaDala) transport via ABC system (periplasm)
   D-Alanyl-D-alanine [periplasm] + ATP [cytosol] + H2O [cytosol] → ADP [cytosol] + D-Alanyl-D-alanine [cytosol] + H+ [cytosol] + Phosphate [cytosol]
   Genes: (k141_328_74 and k141_328_75 and k141_328_76 and k141_328_78) or (k141_104_11 and k141_104_6 and k141_104_7 and k141_104_8 and k141_104_9) or (k141_328_74 and k141_328_75 and k141_328_76 and k141_328_77 and k141_328_78)

55. Allantoin transport in via proton symport (periplasm)
   Allantoin [periplasm] + H+ [periplasm] → Allantoin [cytosol] + H+ [cytosol]
   Genes: k141_73_21

56. D-allose transport via ABC system (periplasm)
   D-Allose [periplasm] + ATP [cytosol] + H2O [cytosol] → ADP [cytosol] + D-Allose [cytosol] + H+ [cytosol] + Phosphate [cytosol]
   Genes: k141_242_34 and k141_242_35 and k141_242_36

57. Ampicilin transport  periplasm
   Ampicillin [periplasm] → Ampicillin [cytosol]

58. L-asparagine reversible transport via proton symport (periplasm)
   L-Asparagine [periplasm] + H+ [periplasm] → L-Asparagine [cytosol] + H+ [cytosol]
   Genes: k141_328_45

59. Arsenite efflux via ATP hydrolysis (periplasm), EC 3.6.3.16
   Arsenite [cytosol] + ATP [cytosol] + H2O [cytosol] → ADP [cytosol] + Arsenite [periplasm] + H+ [cytosol] + Phosphate [cytosol]
   Genes: k141_153_14

60. Arsenate reversible transport via symport (periplasm)
   Arsenate [periplasm] + H+ [periplasm] → Arsenate [cytosol] + H+ [cytosol]
   Genes: k141_153_4 or k141_324_77

61. L-aspartate transport via ABC system (periplasm), EC 3.6.3.21
   L-Aspartate [periplasm] + ATP [cytosol] + H2O [cytosol] → ADP [cytosol] + L-Aspartate [cytosol] + H+ [cytosol] + Phosphate [cytosol]
   Genes: (k141_116_112 and k141_116_113 and k141_116_114 and k141_116_115) or (k141_215_41 and k141_215_42 and k141_215_44 and k141_215_45)

62. L-aspartate uptake via facillitated diffusion
   L-Aspartate [periplasm] ⇌ L-Aspartate [cytosol]
   Genes: k141_164_23

63. Succinate:aspartate antiporter (periplasm)
   L-Aspartate [periplasm] + Succinate [cytosol] ⇌ L-Aspartate [cytosol] + Succinate [periplasm]
   Genes: k141_116_138 or k141_61_5 or k141_64_4

64. Succinate transport via diffusion in (periplasm)
   Succinate [periplasm] ⇌ Succinate [cytosol]
   Genes: k141_164_23

65. Citrate transport via succinate antiport (periplasm)
   Citrate [periplasm] + Succinate [cytosol] → Citrate [cytosol] + Succinate [periplasm]
   Genes: k141_116_147

66. Succinate transport via proton symport (2 H) (periplasm)
   2 H+ [periplasm] + Succinate [periplasm] → 2 H+ [cytosol] + Succinate [cytosol]
   Genes: k141_245_12 or k141_99_124

67. Succinate:fumarate antiporter (periplasm)
   Fumarate [periplasm] + Succinate [cytosol] ⇌ Fumarate [cytosol] + Succinate [periplasm]
   Genes: k141_116_138 or k141_61_5 or k141_64_4

68. Fumarate transport via diffusion in (periplasm)
   Fumarate [periplasm] ⇌ Fumarate [cytosol]
   Genes: k141_164_23

69. Succintate transport via proton symport (3 H) (periplasm)
   3 H+ [periplasm] + Succinate [periplasm] → 3 H+ [cytosol] + Succinate [cytosol]
   Genes: k141_61_5 or k141_64_4

70. Succinate:malate antiporter (periplasm)
   L-Malate [periplasm] + Succinate [cytosol] ⇌ L-Malate [cytosol] + Succinate [periplasm]
   Genes: k141_116_138 or k141_61_5 or k141_64_4

71. Succinate:D-tartrate antiporter (periplasm)
   Succinate [cytosol] + D-tartrate [periplasm] ⇌ Succinate [periplasm] + D-tartrate [cytosol]
   Genes: k141_64_4

72. Tartrate/succinate antiporter (periplasm)
   Succinate [cytosol] + L-tartrate [periplasm] ⇌ Succinate [periplasm] + L-tartrate [cytosol]
   Genes: k141_324_5

73. Aspartate transport via proton symport (2 H) (periplasm)
   L-Aspartate [periplasm] + 2 H+ [periplasm] → L-Aspartate [cytosol] + 2 H+ [cytosol]
   Genes: k141_245_12

74. L-asparate transport via proton symport (3 H) (periplasm)
   L-Aspartate [periplasm] + 3 H+ [periplasm] → L-Aspartate [cytosol] + 3 H+ [cytosol]
   Genes: k141_61_5 or k141_64_4

75. L-aspartate transport in via proton symport (periplasm)
   L-Aspartate [periplasm] + H+ [periplasm] → L-Aspartate [cytosol] + H+ [cytosol]
   Genes: k141_242_47

76. Beta-alanine transport in via proton symport (periplasm)
   Beta-Alanine [periplasm] + H+ [periplasm] → Beta-Alanine [cytosol] + H+ [cytosol]
   Genes: k141_196_38 or k141_61_78 or k141_67_23

77. Butanesulfonate transport via ABC system (periplasm)
   ATP [cytosol] + Butanesulfonate [periplasm] + H2O [cytosol] → ADP [cytosol] + Butanesulfonate [cytosol] + H+ [cytosol] + Phosphate [cytosol]
   Genes: k141_130_62 or k141_327_4 or (k141_130_62 and k141_130_65) or (k141_130_64 and k141_327_4) or (k141_130_62 and k141_130_64 and k141_130_65) or (k141_130_64 and k141_327_3 and k141_327_4) or (k141_327_3 and k141_327_4 and k141_327_5)

78. Butyrate transport via proton symport, reversible (periplasm)
   Butyrate (n-C4:0) [periplasm] + H+ [periplasm] → Butyrate (n-C4:0) [cytosol] + H+ [cytosol]
   Genes: k141_242_57 or k141_301_32

79. Butyrate transport via sodium symport (periplasm)
   Butyrate (n-C4:0) [periplasm] + Sodium [periplasm] → Butyrate (n-C4:0) [cytosol] + Sodium [cytosol]
   Genes: k141_242_57

80. Benzoate transport in via proton symport (periplasm)
   Benzoate [periplasm] + H+ [periplasm] → Benzoate [cytosol] + H+ [cytosol]
   Genes: k141_257_50

81. Benzoate transport in via proton symport  2H
   Benzoate [periplasm] + 2 H+ [periplasm] → Benzoate [cytosol] + 2 H+ [cytosol]
   Genes: k141_245_12

82. Calcium transport via ABC system (periplasm), EC 3.6.3.8
   ATP [cytosol] + Calcium [periplasm] + H2O [cytosol] → ADP [cytosol] + Calcium [cytosol] + H+ [cytosol] + Phosphate [cytosol]
   Genes: k141_61_112

83. L-Cysteinylglycine (Cys-Gly) transport via ABC system (periplasm)
   ATP [cytosol] + Cys Gly [periplasm] + H2O [cytosol] → ADP [cytosol] + Cys Gly [cytosol] + H+ [cytosol] + Phosphate [cytosol]
   Genes: k141_104_11 and k141_104_6 and k141_104_7 and k141_104_8 and k141_104_9

84. Citrate transport via sodium symport  periplasm
   Citrate [periplasm] + Sodium [periplasm] → Citrate [cytosol] + Sodium [cytosol]
   Genes: k141_112_24

85. Citrate proton symport periplasm
   Citrate [periplasm] + H+ [periplasm] → Citrate [cytosol] + H+ [cytosol]
   Genes: k141_22_1 or k141_90_21

86. Citrate transport periplasm
   Citrate [periplasm] → Citrate [cytosol]
   Genes: k141_112_24

87. Chloramphenicol transport via diffusion  periplasm to cytosol
   Chloramphenicol [periplasm] → Chloramphenicol [cytosol]

88. CO2 transporter via diffusion (periplasm)
   CO2 [periplasm] ⇌ CO2 [cytosol]
   Genes: none (spontaneous)

89. Coprogen transport via ABC system (periplasm)
   ATP [cytosol] + Coprogen [periplasm] + H2O [cytosol] → ADP [cytosol] + Coprogen [cytosol] + H+ [cytosol] + Phosphate [cytosol]
   Genes: k141_325_17 and k141_325_18 and k141_325_19

90. Creatine transport via proton symport  reversible  periplasm
   Creatine cytosol [periplasm] + H+ [periplasm] → Creatine cytosol [cytosol] + H+ [cytosol]
   Genes: k141_242_11

91. L-carnitine transport via ABC system (periplasm)
   ATP [cytosol] + L-Carnitine [periplasm] + H2O [cytosol] → ADP [cytosol] + L-Carnitine [cytosol] + H+ [cytosol] + Phosphate [cytosol]
   Genes: (k141_143_10 and k141_143_11) or (k141_67_6 and k141_67_7) or (k141_67_5 and k141_67_6 and k141_67_7)

92. L-carnitine outward transport (H+ antiport)
   L-Carnitine [periplasm] + H+ [periplasm] → L-Carnitine [cytosol] + H+ [cytosol]
   Genes: k141_242_11

93. Carnitine/butyrobetaine antiporter (periplasm)
   L-Carnitine [periplasm] + Gamma-butyrobetaine [cytosol] → L-Carnitine [cytosol] + Gamma-butyrobetaine [periplasm]
   Genes: k141_99_156

94. Cytosine transport in via proton symport (periplasm)
   Cytosine [periplasm] + H+ [periplasm] → Cytosine [cytosol] + H+ [cytosol]
   Genes: k141_257_33

95. Crotonobetaine transport via ABC system (periplasm)
   ATP [cytosol] + Crotonobetaine [periplasm] + H2O [cytosol] → ADP [cytosol] + Crotonobetaine [cytosol] + H+ [cytosol] + Phosphate [cytosol]
   Genes: k141_67_5 and k141_67_6 and k141_67_7

96. Cronobetaine outward transport (H+ antiport)
   Crotonobetaine [periplasm] + H+ [periplasm] ⇌ Crotonobetaine [cytosol] + H+ [cytosol]
   Genes: k141_242_11

97. Copper transport via ABC system (periplasm), EC 3.6.3.4
   ATP [cytosol] + Copper [periplasm] + H2O [cytosol] → ADP [cytosol] + Copper [cytosol] + H+ [cytosol] + Phosphate [cytosol]
   Genes: k141_66_9 or (k141_169_103 and k141_169_104)

98. Cyanate transport via proton symport  periplasm
   Hydrogen cyanide [periplasm] + H+ [periplasm] → Hydrogen cyanide [cytosol] + H+ [cytosol]
   Genes: k141_169_172 or k141_257_38

99. Cyanate transport via proton symport (periplasm)
   Cyanate [periplasm] + H+ [periplasm] → Cyanate [cytosol] + H+ [cytosol]
   Genes: k141_257_38

100. D-cysteine uptake via ABC system (periplasm)
   ATP [cytosol] + D-Cysteine [periplasm] + H2O [cytosol] → ADP [cytosol] + D-Cysteine [cytosol] + H+ [cytosol] + Phosphate [cytosol]

101. Cytidine transport in via proton symport (periplasm)
   Cytidine [periplasm] + H+ [periplasm] → Cytidine [cytosol] + H+ [cytosol]
   Genes: k141_50_10 or k141_51_29

102. Co transport via diffusion (periplasm to cytosol)
   Carbon monoxide [periplasm] ⇌ Carbon monoxide [cytosol]
   Genes: none (spontaneous)

103. Deoxyadenosine transport in via proton symport (periplasm)
   Deoxyadenosine [periplasm] + H+ [periplasm] → Deoxyadenosine [cytosol] + H+ [cytosol]
   Genes: k141_50_10 or k141_51_29

104. D-alanine transport via ABC peptide transporter
   D-Alanine [periplasm] + ATP [cytosol] + H2O [cytosol] → ADP [cytosol] + D-Alanine [cytosol] + H+ [cytosol] + Phosphate [cytosol]
   Genes: k141_180_116 and k141_180_117 and k141_180_118 and k141_180_119 and k141_180_122

105. D-alanine transport in via proton symport (periplasm)
   D-Alanine [periplasm] + H+ [periplasm] → D-Alanine [cytosol] + H+ [cytosol]
   Genes: k141_196_38 or k141_61_78

106. M-diaminopimelic acid ABC transport (periplasm)
   Meso-2,6-Diaminoheptanedioate [periplasm] + ATP [cytosol] + H2O [cytosol] → Meso-2,6-Diaminoheptanedioate [cytosol] + ADP [cytosol] + H+ [cytosol] + Phosphate [cytosol]
   Genes: k141_169_49

107. Deoxycytidine transport in via proton symport (periplasm)
   Deoxycytidine [periplasm] + H+ [periplasm] → Deoxycytidine [cytosol] + H+ [cytosol]
   Genes: k141_50_10 or k141_51_29

108. 2-dehydro-3-deoxy-D-gluconate transport via proton symport, reversible (periplasm)
   2-Dehydro-3-deoxy-D-gluconate [periplasm] + H+ [periplasm] → 2-Dehydro-3-deoxy-D-gluconate [cytosol] + H+ [cytosol]
   Genes: k141_122_41

109. Deoxyguanosine transport in via proton symport (periplasm)
   Deoxyguanosine [periplasm] + H+ [periplasm] → Deoxyguanosine [cytosol] + H+ [cytosol]
   Genes: k141_50_10

110. Dihydroxyacetone transport via facilitated diffusion (periplasm)
   Dihydroxyacetone [periplasm] ⇌ Dihydroxyacetone [cytosol]

111. Deoxyinosine transport in via proton symport (periplasm)
   Deoxyinosine [periplasm] + H+ [periplasm] → Deoxyinosine [cytosol] + H+ [cytosol]
   Genes: k141_50_10

112. Deoxy D ribose transport via proton symport periplasm
   Deoxyribose [periplasm] + H+ [periplasm] → Deoxyribose [cytosol] + H+ [cytosol]
   Genes: k141_61_147

113. D-serine transport in via proton symport (periplasm)
   H+ [periplasm] + D-Serine [periplasm] → H+ [cytosol] + D-Serine [cytosol]
   Genes: k141_196_38 or k141_61_78

114. Deoxyuridine transport in via proton symport (periplasm)
   Deoxyuridine [periplasm] + H+ [periplasm] → Deoxyuridine [cytosol] + H+ [cytosol]
   Genes: k141_50_10 or k141_51_29

115. 1-deoxy-d-xyluose transport
   1-deoxy-D-xylulose [periplasm] + H+ [periplasm] → 1-deoxy-D-xylulose [cytosol] + H+ [cytosol]

116. D-lactate transport via proton symport (periplasm)
   H+ [periplasm] + D-Lactate [periplasm] → H+ [cytosol] + D-Lactate [cytosol]
   Genes: k141_104_74 or k141_58_12

117. Ethanolamine transport in via proton symport
   Ethanolamine [periplasm] + H+ [periplasm] → Ethanolamine [cytosol] + H+ [cytosol]
   Genes: k141_109_61

118. Ethanesulfonate transport via ABC system (periplasm)
   ATP [cytosol] + Ethanesulfonate [periplasm] + H2O [cytosol] → ADP [cytosol] + Ethanesulfonate [cytosol] + H+ [cytosol] + Phosphate [cytosol]
   Genes: k141_130_62 or k141_327_4 or (k141_130_62 and k141_130_65) or (k141_130_64 and k141_327_4) or (k141_130_62 and k141_130_64 and k141_130_65) or (k141_130_64 and k141_327_3 and k141_327_4)

119. Ethanol reversible transport via diffusion (periplasm)
   Ethanol [periplasm] ⇌ Ethanol [cytosol]
   Genes: none (spontaneous)

120. Fructose-6-phosphate transport via phosphate antiport (periplasm)
   D-Fructose 6-phosphate [periplasm] + 2 Phosphate [cytosol] → D-Fructose 6-phosphate [cytosol] + 2 Phosphate [periplasm]
   Genes: k141_147_36

121. Fatty-acid--CoA ligase (butanoate transport via vectoral Co-A coupling)
   ATP [cytosol] + Butyrate (n-C4:0) [periplasm] + CoA [cytosol] + H+ [periplasm] → AMP [cytosol] + Butanoyl-CoA [cytosol] + H+ [cytosol] + Diphosphate [cytosol]
   Genes: k141_99_153

122. Fatty-acid--CoA ligase (isovalerate transport via vectoral Co-A coupling)
   3-Methylbutanoic acid [periplasm] + ATP [cytosol] + CoA [cytosol] + H+ [periplasm] → AMP [cytosol] + H+ [cytosol] + Isovaleryl-CoA [cytosol] + Diphosphate [cytosol]
   Genes: k141_99_153

123. Fatty-acid--CoA ligase (pentanoate / valerate transport via vectoral Co-A coupling)
   ATP [cytosol] + CoA [cytosol] + H+ [periplasm] + Pentanoate [periplasm] → AMP [cytosol] + H+ [cytosol] + Diphosphate [cytosol] + Pentanoyl-CoA [cytosol]
   Genes: k141_169_158 or k141_169_263 or k141_99_153

124. FAD transporter, periplasm
   FAD [cytosol] → FAD [periplasm]
   Genes: k141_90_24

125. Formaldehyde transport via diffusion (periplasm)
   Formaldehyde [periplasm] ⇌ Formaldehyde [cytosol]
   Genes: none (spontaneous)

126. Iron (III) transport via ABC system (GTP) (periplasm)
   Iron (Fe3+) [periplasm] + GTP [cytosol] + H2O [cytosol] → Iron (Fe3+) [cytosol] + GDP [cytosol] + H+ [cytosol] + Phosphate [cytosol]
   Genes: k141_180_69

127. Enterochelin transport2 via ABC system periplasm
   ATP [cytosol] + Enterochelin [cytosol] + H2O [cytosol] → ADP [cytosol] + Enterochelin [periplasm] + H+ [cytosol] + Phosphate [cytosol]
   Genes: k141_130_84 or k141_66_44

128. Enterochelin transport (secretion)
   Enterochelin [cytosol] + H+ [periplasm] → Enterochelin [periplasm] + H+ [cytosol]
   Genes: k141_116_168

129. FMN transporter, periplasm
   FMN C17H19N4O9P [cytosol] → FMN C17H19N4O9P [periplasm]
   Genes: k141_90_24

130. Formamide transport
   Formamide [cytosol] ⇌ Formamide [periplasm]

131. D-fructuronate transport via proton symport, reversible (periplasm)
   D-Fructuronate [periplasm] + H+ [periplasm] → D-Fructuronate [cytosol] + H+ [cytosol]
   Genes: k141_99_30

132. L-fucose transport via proton symport (periplasm)
   L-Fucose [periplasm] + H+ [periplasm] → L-Fucose [cytosol] + H+ [cytosol]
   Genes: k141_292_64

133. Fumarate transport via proton symport (2 H) (periplasm)
   Fumarate [periplasm] + 2 H+ [periplasm] → Fumarate [cytosol] + 2 H+ [cytosol]
   Genes: k141_245_12

134. Fumarate transport via proton symport (3 H) (periplasm)
   Fumarate [periplasm] + 3 H+ [periplasm] → Fumarate [cytosol] + 3 H+ [cytosol]
   Genes: k141_116_138 or k141_61_5 or k141_64_4

135. Sn-glycerol-3-phosphocholine transport via ABC system (periplasm)
   ATP [cytosol] + Sn-Glycero-3-phosphocholine [periplasm] + H2O [cytosol] → ADP [cytosol] + Sn-Glycero-3-phosphocholine [cytosol] + H+ [cytosol] + Phosphate [cytosol]
   Genes: k141_180_111 and k141_180_112 and k141_180_113 and k141_180_114

136. Sn-glycerol-3-phosphoethanolamine transport via ABC system (periplasm)
   ATP [cytosol] + Sn-Glycero-3-phosphoethanolamine [periplasm] + H2O [cytosol] → ADP [cytosol] + Sn-Glycero-3-phosphoethanolamine [cytosol] + H+ [cytosol] + Phosphate [cytosol]
   Genes: k141_180_111 and k141_180_112 and k141_180_113 and k141_180_114

137. Sn-glycerol-3-phosphoglycerol transport via ABC system (periplasm)
   ATP [cytosol] + Glycerophosphoglycerol [periplasm] + H2O [cytosol] → ADP [cytosol] + Glycerophosphoglycerol [cytosol] + H+ [cytosol] + Phosphate [cytosol]
   Genes: k141_180_111 and k141_180_112 and k141_180_113 and k141_180_114

138. Sn-glycerol-3-phosphoethanolamine transport via ABC system (periplasm)
   ATP [cytosol] + Sn-Glycero-3-phospho-1-inositol [periplasm] + H2O [cytosol] → ADP [cytosol] + Sn-Glycero-3-phospho-1-inositol [cytosol] + H+ [cytosol] + Phosphate [cytosol]
   Genes: k141_180_111 and k141_180_112 and k141_180_113 and k141_180_114

139. Sn-glycerol-3-phosphoserine transport via ABC system (periplasm)
   ATP [cytosol] + Glycerophosphoserine [periplasm] + H2O [cytosol] → ADP [cytosol] + Glycerophosphoserine [cytosol] + H+ [cytosol] + Phosphate [cytosol]
   Genes: k141_180_111 and k141_180_112 and k141_180_113 and k141_180_114

140. Glucose-6-phosphate transport via phosphate antiport (periplasm)
   D-Glucose 6-phosphate [periplasm] + 2 Phosphate [cytosol] → D-Glucose 6-phosphate [cytosol] + 2 Phosphate [periplasm]
   Genes: k141_147_36

141. L-galactonate transport via proton symport (periplasm)
   L-Galactonate [periplasm] + H+ [periplasm] → L-Galactonate [cytosol] + H+ [cytosol]

142. D-galactonate transport via proton symport (periplasm)
   D-Galactonate [periplasm] + H+ [periplasm] → D-Galactonate [cytosol] + H+ [cytosol]
   Genes: k141_147_10

143. D-galactarte transport via proton symport, reversible (periplasm)
   D-Galactarate [periplasm] + H+ [periplasm] → D-Galactarate [cytosol] + H+ [cytosol]
   Genes: k141_147_10 or k141_258_46 or k141_292_76 or k141_301_3

144. D-galacturonate transport via proton symport, reversible (periplasm)
   D-Galacturonate [periplasm] + H+ [periplasm] → D-Galacturonate [cytosol] + H+ [cytosol]
   Genes: k141_258_12 or k141_61_69 or (k141_104_45 and k141_78_4)

145. D-galactose transport via ABC system (periplasm), EC 3.6.3.17
   ATP [cytosol] + D-Galactose [periplasm] + H2O [cytosol] → ADP [cytosol] + D-Galactose [cytosol] + H+ [cytosol] + Phosphate [cytosol]
   Genes: (k141_238_63 and k141_238_64 and k141_238_65) or (k141_61_100 and k141_61_97 and k141_61_99) or (k141_61_100 and k141_61_97 and k141_61_98 and k141_61_99)

146. D-galactose transport in via proton symport (periplasm)
   D-Galactose [periplasm] + H+ [periplasm] → D-Galactose [cytosol] + H+ [cytosol]
   Genes: k141_78_17

147. D-Glucosamine 6-phosphate transport via phosphate antiport (periplasm)
   D-Glucosamine 6-phosphate [periplasm] + 2 Phosphate [cytosol] → D-Glucosamine 6-phosphate [cytosol] + 2 Phosphate [periplasm]
   Genes: k141_147_36

148. D-gluconate transport via proton symport, reversible (periplasm)
   D-Gluconate [periplasm] + H+ [periplasm] → D-Gluconate [cytosol] + H+ [cytosol]
   Genes: k141_180_75 or k141_180_99 or k141_61_133 or k141_99_30

149. D-glucarate transport via proton symport, reversible (periplasm)
   D-Glucarate [periplasm] + H+ [periplasm] → D-Glucarate [cytosol] + H+ [cytosol]
   Genes: k141_147_10 or k141_258_46 or k141_292_76 or k141_301_3

150. D-glucuronate transport via proton symport, reversible (periplasm)
   D-Glucuronate [periplasm] + H+ [periplasm] → D-Glucuronate [cytosol] + H+ [cytosol]
   Genes: k141_122_41 or k141_258_12 or k141_61_69 or (k141_104_45 and k141_78_4)

Subsystem: Transport, Inner Membrane